Transport, Peroxisomal in Mus musculus
Subsystem of iMM1415 (pascalaldo/bigg_models_data), a genome-scale metabolic model of Mus musculus. It holds 80 reactions and 1 gene.

1. Acetoacetate transport via diffusion, glyoxysome (ACACtx)
   Acetoacetate [cytosol] ⇌ Acetoacetate [peroxisome]

2. Acetaldehyde transport via diffusion, glyoxysome (ACALDtx)
   Acetaldehyde [peroxisome] ⇌ Acetaldehyde [cytosol]

3. Intracellular transport (peroxisome) (ADHAPtx)
   Acyl-dihydroxyacetone phosphate [cytosol] ⇌ Acyl-dihydroxyacetone phosphate [peroxisome]

4. ADP transporter, peroxisomal (ADPtx)
   ADP C10H12N5O10P2 [cytosol] ⇌ ADP C10H12N5O10P2 [peroxisome]

5. Fatty acid intracellular transport (ADRNCOAtx)
   Adrenyl coenzyme A [cytosol] ⇌ Adrenyl coenzyme A [peroxisome]

6. Alkyl glycerol phosphate transport (AGPex)
   1-alkyldihydroxyacetone phosphate [cytosol] ⇌ 1-alkyldihydroxyacetone phosphate [peroxisome]

7. AKG transporter  peroxisome (AKGtp)
   2-Oxoglutarate [cytosol] ⇌ 2-Oxoglutarate [peroxisome]

8. AMP transporter, peroxisome (AMPtp)
   AMP C10H12N5O7P [cytosol] ⇌ AMP C10H12N5O7P [peroxisome]

9. Fatty acid intracellular transport (ARACHCOAtx)
   Arachidyl coenzyme A [cytosol] ⇌ Arachidyl coenzyme A [peroxisome]

10. Fatty acid intracellular transport (ARACHDCOAtx)
   C20:4-CoA [cytosol] ⇌ C20:4-CoA [peroxisome]

11. D-aspartate transport, peroxisomal (ASPDxt)
   D-Aspartate [peroxisome] ⇌ D-Aspartate [cytosol]

12. ATP transporter, peroxisomal (ATPtx)
   ATP C10H12N5O13P3 [cytosol] ⇌ ATP C10H12N5O13P3 [peroxisome]

13. Fatty acid intracellular transport (C226COAtx)
   Cervonyl coenzyme A [cytosol] ⇌ Cervonyl coenzyme A [peroxisome]

14. Fatty acid intracellular transport (CLPNDCOAtx)
   Clupanodonyl CoA [cytosol] ⇌ Clupanodonyl CoA [peroxisome]

15. CO2 peroxisomal transport (CO2tp)
   CO2 [cytosol] ⇌ CO2 [peroxisome]

16. Coenzyme A transport, peroxisomal (COAtp)
   CoA [cytosol] ⇌ CoA [peroxisome]

17. Carnitine-propcarnitine carrier, peroxisomal (CRNCAR3tp)
   Propionyl-carnitine [peroxisome] + L-Carnitine [cytosol] → L-Carnitine [peroxisome] + Propionyl-carnitine [cytosol]

18. Carnitine acetylcarnitine carrier  peroxisomal (CRNCARtp)
   O Acetylcarnitine C9H17NO4 [peroxisome] + L-Carnitine [cytosol] → L-Carnitine [peroxisome] + O Acetylcarnitine C9H17NO4 [cytosol]

19. Carnitine transport peroxisome to mitochondria (CRNtx)
   4,8 dimethylnonanoyl carnitine [peroxisome] ⇌ 4,8 dimethylnonanoyl carnitine [mitochondrion]

20. Fatty acid intracellular transport (DCSPTN1COAtx)
   Docosa-4,7,10,13,16-pentaenoyl coenzyme A [cytosol] ⇌ Docosa-4,7,10,13,16-pentaenoyl coenzyme A [peroxisome]

21. Bile acid intracellular transport (DGCHOLtx)
   Chenodeoxyglycocholate [peroxisome] ⇌ Chenodeoxyglycocholate [cytosol]

22. Lipid, flip-flop intracellular transport (DHCHOLESTANATEtm)
   3alpha,7alpha-Dihydroxy-5beta-cholestanate [mitochondrion] ⇌ 3alpha,7alpha-Dihydroxy-5beta-cholestanate [peroxisome]

23. Ethanol transport via diffusion, glyoxysome (ETOHtx)
   Ethanol [cytosol] ⇌ Ethanol [peroxisome]

24. FADH2 transport, glyoxysome (FADH2tx)
   FADH2 [cytosol] ⇌ FADH2 [peroxisome]

25. FAD transport by free diffusion, glyoxysome (FADtx)
   FAD [cytosol] ⇌ FAD [peroxisome]

26. Formyl coa transport (FORMCOAtx)
   formcoa [peroxisome] ⇌ formcoa [cytosol]

27. Lipid, flip-flop intracellular transport (FRDPtc)
   Farnesyl diphosphate [peroxisome] ⇌ Farnesyl diphosphate [cytosol]

28. Lipid, flip-flop intracellular transport (FRDPtr)
   Farnesyl diphosphate [peroxisome] ⇌ Farnesyl diphosphate [endoplasmic reticulum]

29. Bile acid intracellular transport (GCHOLAtx)
   Glycocholate [peroxisome] ⇌ Glycocholate [cytosol]

30. Bile acid intracellular transport (GDCHOLAtx)
   Glycochenodeoxycholate [peroxisome] ⇌ Glycochenodeoxycholate [cytosol]

31. Glyoxylate transport  peroxisomal (GLXtp)
   Glyoxylate [cytosol] ⇌ Glyoxylate [peroxisome]

32. Glycolate transport, glyoxysome (GLYCLTtp)
   Glycolate C2H3O3 [cytosol] → Glycolate C2H3O3 [peroxisome]

33. Glycine passive transport to peroxisome (GLYtp)
   Glycine [cytosol] ⇌ Glycine [peroxisome]

34. Hydrogen peroxide transport via diffusion, glyoxysome (H2O2tp)
   Hydrogen peroxide [cytosol] ⇌ Hydrogen peroxide [peroxisome]

35. H2O transport  peroxisomal (H2Otp)
   H2O [cytosol] ⇌ H2O [peroxisome]

36. Hdd2coa intracellular transport (HDD2COAtx)
   Trans-Hexadec-2-enoyl-CoA [cytosol] ⇌ Trans-Hexadec-2-enoyl-CoA [peroxisome]

37. Fatty acid intracellular transport (HEXCCOAtx)
   Hexacosanoyl CoA n C260CoA C47H82N7O17P3S [cytosol] ⇌ Hexacosanoyl CoA n C260CoA C47H82N7O17P3S [peroxisome]

38. Hydroxymethylglutaryl-CoA reversible peroxisomal transport (HMGCOAtx)
   Hydroxymethylglutaryl CoA C27H39N7O20P3S [cytosol] ⇌ Hydroxymethylglutaryl CoA C27H39N7O20P3S [peroxisome]

39. Hydroxypyruate transport, peroxisomal (HPYRtp)
   Hydroxypyruvate [cytosol] ⇌ Hydroxypyruvate [peroxisome]

40. Hypoxanthine diffusion in peroxisome (HXANtx)
   Hypoxanthine [cytosol] → Hypoxanthine [peroxisome]

41. H transporter, peroxisome (Htx)
   H+ [cytosol] ⇌ H+ [peroxisome]

42. Isopentenyl diphosphate transport (peroxisome) (IPDPtx)
   Isopentenyl diphosphate [peroxisome] ⇌ Isopentenyl diphosphate [cytosol]

43. Fatty acid intracellular transport (LGNCCOAtx)
   Lignocericyl coenzyme A [cytosol] ⇌ Lignocericyl coenzyme A [peroxisome]

44. L-lysine transport, peroxisomal (irreversible) (LYStip)
   L-Lysine [cytosol] → L-Lysine [peroxisome]

45. NADH transporter, peroxisome (NADHtpu)
   NADH [cytosol] → NADH [peroxisome]

46. NADPH transport, glyoxysome (NADPHtxu)
   NADPH [cytosol] → NADPH [peroxisome]

47. NADP transport, glyoxysome (NADPtxu)
   NADP+ [peroxisome] → NADP+ [cytosol]

48. NAD transporter, peroxisome (NADtpu)
   NADH [peroxisome] → NADH [cytosol]

49. Sodium transport via diffusion (perioxisome) (NAtx)
   Sodium [cytosol] ⇌ Sodium [peroxisome]

50. Ammonia peroxisomal transport (NH4tp)
   Ammonium [cytosol] ⇌ Ammonium [peroxisome]

51. Fatty acid intracellular transport (NRVNCCOAtx)
   Nervonyl coenzyme A [cytosol] ⇌ Nervonyl coenzyme A [peroxisome]

52. Superoxide anion transport via diffusion (peroxisome) (O2Stx)
   Superoxide anion [cytosol] ⇌ Superoxide anion [peroxisome]

53. O2 transport glycosome (O2tp)
   O2 [cytosol] ⇌ O2 [peroxisome]

54. Fatty acid intracellular transport (OCCOAtx)
   Octanoyl-CoA (n-C8:0CoA) [cytosol] ⇌ Octanoyl-CoA (n-C8:0CoA) [peroxisome]

55. Fatty acid intracellular transport (ODECOAtx)
   Octadecenoyl-CoA (n-C18:1CoA) [cytosol] ⇌ Octadecenoyl-CoA (n-C18:1CoA) [peroxisome]

56. Oxalate transport out of peroxisome (OXAtp)
   Oxalate [peroxisome] → Oxalate [cytosol]

57. Phosphate transporter, peroxisome (PItx)
   Phosphate [cytosol] ⇌ Phosphate [peroxisome]

58. Fatty acid intracellular transport (PMTCOAtx)
   Palmitoyl-CoA (n-C16:0CoA) [cytosol] ⇌ Palmitoyl-CoA (n-C16:0CoA) [peroxisome]

59. Diphosphate transporter, peroxisome (PPItx)
   Diphosphate [cytosol] ⇌ Diphosphate [peroxisome]

60. Pristanal peroxisomal transport (PRISTANALtx)
   Pristanal c [peroxisome] ⇌ Pristanal c [cytosol]

61. Pristcoa peroxisomal transport (PRISTCOAtx)
   Pristanoyl-CoA; 2,6,10,14-tetramethylpentadecanoyl-CoA [peroxisome] ⇌ Pristanoyl-CoA; 2,6,10,14-tetramethylpentadecanoyl-CoA [cytosol]

62. Prist peroxisomal transport (PRISTtx)
   Pristanic acid [peroxisome] ⇌ Pristanic acid [cytosol]

63. Fatty acid intracellular transport (Rtotaltp)
   Rtotal c [cytosol] ⇌ Rtotal c [peroxisome]

64. Sarcosine transport (peroxisomal) (SARCStp)
   Sarcosine C3H7NO2 [cytosol] → Sarcosine C3H7NO2 [peroxisome]

65. Sterol carrier protein 2 (SCP21x)
   Phytanoyl-CoA(4-) [cytosol] ⇌ Phytanoyl-CoA(4-) [peroxisome]
   Genes: Scp2

66. Sterol carrier protein 2 (SCP22x)
   4,8 dimethylnonanoyl-CoA [cytosol] ⇌ 4,8 dimethylnonanoyl-CoA [peroxisome]
   Genes: Scp2

67. L-serine transport, peroxisomal (SERtp)
   L-Serine [cytosol] ⇌ L-Serine [peroxisome]

68. Fatty acid intracellular transport (STCOAtx)
   Stearoyl-CoA (n-C18:0CoA) [cytosol] ⇌ Stearoyl-CoA (n-C18:0CoA) [peroxisome]

69. Succinate transporter, peroxisome (SUCCtp)
   Succinate [cytosol] ⇌ Succinate [peroxisome]

70. Bile acid intracellular transport (TCHOLAtx)
   Taurocholic acid C26H45NO7S [peroxisome] ⇌ Taurocholic acid C26H45NO7S [cytosol]

71. Bile acid intracellular transport (TDCHOLAtx)
   Taurochenodeoxycholate [peroxisome] ⇌ Taurochenodeoxycholate [cytosol]

72. Fatty acid intracellular transport (TETHEX3COAtx)
   Tetracosahexaenoyl coenzyme A [cytosol] ⇌ Tetracosahexaenoyl coenzyme A [peroxisome]

73. Fatty acid intracellular transport (TETPENT3COAtx)
   Tetracosapentaenoyl coenzyme A, n-3 [cytosol] ⇌ Tetracosapentaenoyl coenzyme A, n-3 [peroxisome]

74. Fatty acid intracellular transport (TETPENT6COAtx)
   Tetracosapentaenoyl coenzyme A, n-6 [cytosol] ⇌ Tetracosapentaenoyl coenzyme A, n-6 [peroxisome]

75. Fatty acid intracellular transport (TETTET6COAtx)
   Tetracosatetraenoyl coenzyme A [cytosol] ⇌ Tetracosatetraenoyl coenzyme A [peroxisome]

76. Lipid, flip-flop intracellular transport (THCHOLSTOICtm)
   3alpha,7alpha,12alpha-Trihydroxy-5beta-cholestanoate [mitochondrion] ⇌ 3alpha,7alpha,12alpha-Trihydroxy-5beta-cholestanoate [peroxisome]

77. 2,3,4,5-Tetrahydropyridine-2-carboxylate transport, peroxisomal (THP2Ctp)
   2,3,4,5-Tetrahydropyridine-2-carboxylate [cytosol] ⇌ 2,3,4,5-Tetrahydropyridine-2-carboxylate [peroxisome]

78. Fatty acid intracellular transport (TMNDNCCOAtx)
   Timnodonyl coenzyme A [cytosol] ⇌ Timnodonyl coenzyme A [peroxisome]

79. Urate export from peroxisome (URATEtx)
   Urate C5H4N4O3 [peroxisome] → Urate C5H4N4O3 [cytosol]

80. Xanthine diffusion in peroxisome (XANtx)
   Xanthine [cytosol] → Xanthine [peroxisome]